Leptolyngbya_sp.O-77 (paromita98/RECONSTRUCTION-OF-GENOME-SCALE-METABOLIC-MODEL): adenosylcobalamin salvage from cobalamin
Organism: an organism or community that the file does not name
4 reactions and 1 gene.

- ATP + Cob(I)yrinate diamide <-> Triphosphate + Adenosyl cobyrinate diamide in the cytosol. ATP:cob(I)yrinic acid-a,c-diamide Cobeta-adenosyltransferase (EC 2.5.1.17), encoded by NZ_AP017367_1_3957801_3957199.
- ATP + Cobinamide <-> Triphosphate + Adenosyl cobinamide in the cytosol. ATP:cobinamide Cobeta-adenosyltransferase (EC 2.5.1.17), encoded by NZ_AP017367_1_3957801_3957199.
- ATP + Cbl <-> Triphosphate + Calomide in the cytosol. ATP:cob(I)alamin Co-beta-adenosyltransferase (EC 2.5.1.17), encoded by NZ_AP017367_1_3957801_3957199.
- H2O + ATP + Cbl -> PPi + Phosphate + H+ + Calomide in the cytosol. cob(I)alamin adenosyltransferase (EC 2.5.1.17), encoded by NZ_AP017367_1_3957801_3957199.